A KEGG organism pathway
Organism: Streptomyces cynarae (Prokaryotes > Bacteria > Actinomycetota > Streptomyces)
Derived from the reference map by orthology, which does not show that the pathway is active here.

[Reaction sequence 1]
1. Sulfate => Adenylyl sulfate. ATP + Sulfate <=> Diphosphate + Adenylyl sulfate (R00529, EC 2.7.7.4). Catalysed by sulfate adenylyltransferase subunit 1: N8I84_30735; sulfate adenylyltransferase subunit 2: cysD (N8I84_30740).
2. Adenylyl sulfate => 3'-Phosphoadenylyl sulfate. ATP + Adenylyl sulfate <=> ADP + 3'-Phosphoadenylyl sulfate (R00509, EC 2.7.1.25). Catalysed by adenylylsulfate kinase: cysC (N8I84_30745).
3. 3'-Phosphoadenylyl sulfate => Sulfite. Thioredoxin + 3'-Phosphoadenylyl sulfate <=> Thioredoxin disulfide + Sulfite + Adenosine 3',5'-bisphosphate (R02021, EC 1.8.4.8). Catalysed by phosphoadenosine phosphosulfate reductase: N8I84_30750.
4. Sulfite => Hydrogen sulfide. Hydrogen sulfide + 3 NADP+ + 3 H2O <=> Sulfite + 3 NADPH + 3 H+ (R00858, EC 1.8.1.2). Catalysed by sulfite reductase (NADPH) flavoprotein alpha-component: N8I84_30070. Alternatively: Hydrogen sulfide + 6 Oxidized ferredoxin + 3 H2O <=> Sulfite + 6 Reduced ferredoxin + 6 H+ (R00859, EC 1.8.7.1). Catalysed by sulfite reductase (ferredoxin): N8I84_30760.

[Further reactions]
* Hydrogen sulfide => L-Cysteine. O-Acetyl-L-serine + Hydrogen sulfide <=> L-Cysteine + Acetate (R00897, EC 2.5.1.47). Catalysed by cysteine synthase: N8I84_36075.

[Other genes on the map]
* N8I84_18330: DoxX family membrane protein [K16937; EC 1.8.5.2]
* N8I84_24385: DoxX family membrane protein [K16937; EC 1.8.5.2]
* N8I84_36210: hypothetical protein [K16937; EC 1.8.5.2]

This pathway is Sulfur cycle - Streptomyces cynarae.
KEGG pathway scyn01320
Class: Pathway map

[Modules complete in this genome]
* Assimilatory sulfate reduction, sulfate => H2S (M00176)
